Starch and sucrose metabolism in Mycoplasma hyopneumoniae (strain J / ATCC 25934 / NCTC 10110)
Subsystem of Path2Models BMID000000141185, a genome-scale metabolic model of Mycoplasma hyopneumoniae (strain J / ATCC 25934 / NCTC 10110). It holds 5 reactions and 4 genes.
The model assigns no subsystems; reactions are grouped by the KEGG pathway of their KEGG reaction, so a group may be only a fragment of its pathway. Arrows are two-way because the pipeline did not curate directions.

- beta-D-fructofuranose 6-phosphate(2-) <=> alpha-D-glucose 6-phosphate(2-) in the intracellular. alpha-D-Glucose 6-phosphate ketol-isomerase (EC 5.3.1.9), encoded by MHJ_RS02825 or MetaCyc_GJ59_553_MONOMER.
- H(+) + alpha-D-glucose 6-phosphate(2-) + ADP <=> ATP + alpha-D-glucose in the intracellular. ATP:alpha-D-glucose 6-phosphotransferase (EC 2.7.1.1, 2.7.1.2), encoded by MHJ_RS02745.
- H2O + alpha-D-glucose 6-phosphate(2-) <=> phosphate + alpha-D-glucose in the intracellular. alpha-D-Glucose 6-phosphate phosphohydrolase (EC 3.1.3.9), encoded by MHJ_RS02745.
- 2 H(+) + alpha,alpha-trehalose 6-phosphate(2-) + Protein histidine <=> alpha,alpha-trehalose + Protein N(pi)-phospho-L-histidine in the intracellular. R02780 (EC 2.7.1.69), encoded by MHJ_RS03250.
- 2 H(+) + maltose 6'-phosphate(2-) + Protein histidine <=> maltose + Protein N(pi)-phospho-L-histidine in the intracellular. Protein-N(pai)-phosphohistidine:sugar N(pai)-phosphotransferase (EC 2.7.1.69), encoded by MHJ_RS03250.